# Cardiolipin Biosynthesis CL(20:4(5Z,8Z,11Z,14Z)/20:4(5Z,8Z,11Z,14Z)/22:6(4Z,7Z,10Z,13Z,16Z,19Z)/18:1(11Z)) (SMP0072150, PW073166)

Organism: Mus musculus
Category: Metabolic

## Steps
1. NADH + Dihydroxyacetone phosphate + Hydrogen Ion => NAD + Glycerol 3-phosphate; catalyst: Glycerol-3-phosphate dehydrogenase [NAD(+)], cytoplasmic (Gpd1)
2. Arachidonyl-CoA + Glycerol 3-phosphate => Coenzyme A + LPA(20:4(5Z,8Z,11Z,14Z)/0:0); catalyst: Glycerol-3-phosphate acyltransferase 1, mitochondrial (Gpam)
3. LPA(20:4(5Z,8Z,11Z,14Z)/0:0) + Arachidonyl-CoA => Coenzyme A + PA(20:4(5Z,8Z,11Z,14Z)/20:4(5Z,8Z,11Z,14Z)); catalyst: 1-acyl-sn-glycerol-3-phosphate acyltransferase epsilon (Agpat5)
4. Transport: PA(20:4(5Z,8Z,11Z,14Z)/20:4(5Z,8Z,11Z,14Z)) [Mitochondrial Outer Membrane] => PA(20:4(5Z,8Z,11Z,14Z)/20:4(5Z,8Z,11Z,14Z)) [Mitochondrial Inner Membrane]
5. Cytidine triphosphate + PA(20:4(5Z,8Z,11Z,14Z)/20:4(5Z,8Z,11Z,14Z)) => Pyrophosphate + CDP-DG(20:4(5Z,8Z,11Z,14Z)/20:4(5Z,8Z,11Z,14Z)); catalyst: Phosphatidate cytidylyltransferase 2 (Cds2); EC 2.7.7.41
6. CDP-DG(20:4(5Z,8Z,11Z,14Z)/20:4(5Z,8Z,11Z,14Z)) + Glycerol 3-phosphate => Cytidine monophosphate + PGP(20:4(5Z,8Z,11Z,14Z)/20:4(5Z,8Z,11Z,14Z)); catalyst: CDP-diacylglycerol--glycerol-3-phosphate 3-phosphatidyltransferase, mitochondrial (Pgs1); EC 2.7.8.5
7. Water + PGP(20:4(5Z,8Z,11Z,14Z)/20:4(5Z,8Z,11Z,14Z)) => Phosphate + PG(20:4(5Z,8Z,11Z,14Z)/20:4(5Z,8Z,11Z,14Z)); catalyst: Phosphatidylglycerophosphatase and protein-tyrosine phosphatase 1 (Ptpmt1)
8. CDP-DG(22:6(4Z,7Z,10Z,13Z,16Z,19Z)/18:1(11Z)) + PG(20:4(5Z,8Z,11Z,14Z)/20:4(5Z,8Z,11Z,14Z)) => Cytidine monophosphate + CL(20:4(5Z,8Z,11Z,14Z)/20:4(5Z,8Z,11Z,14Z)/22:6(4Z,7Z,10Z,13Z,16Z,19Z)/18:1(11Z)); catalyst: Cardiolipin synthase (CMP-forming) (Crls1)

## Linked pathways
Glycolysis via Dihydroxyacetone phosphate

## Proteins
Glycerol-3-phosphate acyltransferase 1, mitochondrial (Gpam, Q61586); Phosphatidylglycerophosphatase and protein-tyrosine phosphatase 1 (Ptpmt1, Q66GT5); CDP-diacylglycerol--glycerol-3-phosphate 3-phosphatidyltransferase, mitochondrial (Pgs1, Q8BHF7); Phosphatidate cytidylyltransferase 2 (Cds2, Q99L43); 1-acyl-sn-glycerol-3-phosphate acyltransferase epsilon (Agpat5, Q9D1E8); Cardiolipin synthase (CMP-forming) (Crls1, Q80ZM8); Glycerol-3-phosphate dehydrogenase [NAD(+)], cytoplasmic (Gpd1, P13707)

## Metabolites
Arachidonyl-CoA; CDP-DG(20:4(5Z,8Z,11Z,14Z)/20:4(5Z,8Z,11Z,14Z)); CDP-DG(22:6(4Z,7Z,10Z,13Z,16Z,19Z)/18:1(11Z)); CL(20:4(5Z,8Z,11Z,14Z)/20:4(5Z,8Z,11Z,14Z)/22:6(4Z,7Z,10Z,13Z,16Z,19Z)/18:1(11Z)); Coenzyme A; Cytidine monophosphate; Cytidine triphosphate; Dihydroxyacetone phosphate; Glycerol 3-phosphate; Hydrogen Ion; LPA(20:4(5Z,8Z,11Z,14Z)/0:0); NAD; NADH; PA(20:4(5Z,8Z,11Z,14Z)/20:4(5Z,8Z,11Z,14Z)); PG(20:4(5Z,8Z,11Z,14Z)/20:4(5Z,8Z,11Z,14Z)); PGP(20:4(5Z,8Z,11Z,14Z)/20:4(5Z,8Z,11Z,14Z)); Phosphate; Pyrophosphate; Water

## Summary
Cardiolipin (CL) is an important component of the inner mitochondrial membrane where it constitutes about 20% of the total lipid composition. It is essential for the optimal function of numerous enzymes that are involved in mitochondrial energy metabolism (Wikipedia). Cardiolipin biosynthesis occurs mainly in the mitochondria, but there also exists an alternative synthesis route for CDP-diacylglycerol that takes place in the endoplasmic reticulum. This second route may supplement this pathway. All membrane-localized enzymes are coloured dark green in the image. First, dihydroxyacetone phosphate (or glycerone phosphate) from glycolysis is used by the cytosolic enzyme glycerol-3-phosphate dehydrogenase [NAD(+)] to synthesize sn-glycerol 3-phosphate. Second, the mitochondrial outer membrane enzyme glycerol-3-phosphate acyltransferase esterifies an acyl-group to the sn-1 position of sn-glycerol 3-phosphate to form 1-acyl-sn-glycerol 3-phosphate (lysophosphatidic acid or LPA). Third, the enzyme 1-acyl-sn-glycerol-3-phosphate acyltransferase converts LPA into phosphatidic acid (PA or 1,2-diacyl-sn-glycerol 3-phosphate) by esterifying an acyl-group to the sn-2 position of the glycerol backbone. PA is then transferred to the inner mitochondrial membrane to continue cardiolipin synthesis. Fourth, magnesium-dependent phosphatidate cytidylyltransferase catalyzes the conversion of PA into CDP-diacylglycerol. Fifth, CDP-diacylglycerol--glycerol-3-phosphate 3-phosphatidyltransferase synthesizes phosphatidylglycerophosphate (PGP). Sixth, phosphatidylglycerophosphatase and protein-tyrosine phosphatase dephosphorylates PGP to form phosphatidylglycerol (PG). Last, cardiolipin synthase catalyzes the synthesis of cardiolipin by transferring a phosphatidyl group from a second CDP-diacylglycerol to PG. It requires a divalent metal cation cofactor.